Cardiolipin Biosynthesis CL(15:0/15:0/20:0/22:0) (SMP0097752, PW098775)

Organism: Drosophila melanogaster
Category: Metabolite Pathway / Metabolic

Steps
1. NADH + Dihydroxyacetone phosphate + Hydrogen Ion => NAD + Glycerol 3-phosphate; catalysed by Glycerol-3-phosphate dehydrogenase [NAD(+)], cytoplasmic (Gpdh)
2. Pentadecanoyl-CoA + Glycerol 3-phosphate => Coenzyme A + LPA(15:0/0:0); catalysed by BcDNA.GH07066 (mino)
3. Pentadecanoyl-CoA + LPA(15:0/0:0) => Coenzyme A + PA(15:0/15:0); catalysed by 1-acyl-sn-glycerol-3-phosphate acyltransferase (Agpat1)
4. Transport: PA(15:0/15:0) [Mitochondrial Outer Membrane] => PA(15:0/15:0) [Mitochondrial Inner Membrane]
5. Cytidine triphosphate + PA(15:0/15:0) => CDP-DG(15:0/15:0) + Pyrophosphate; catalysed by Phosphatidate cytidylyltransferase (CdsA-RA); EC 2.7.7.41
6. CDP-DG(15:0/15:0) + Glycerol 3-phosphate => Cytidine monophosphate + PGP(15:0/15:0); catalysed by CDP-diacylglycerol--glycerol-3-phosphate 3-phosphatidyltransferase (PL D); EC 2.7.8.5
7. Water + PGP(15:0/15:0) => PG(15:0/15:0) + Phosphate; catalysed by Phosphatidylglycerophosphatase and protein-tyrosine phosphatase 1 (PTPMT1)
8. PG(15:0/15:0) + CDP-DG(20:0/22:0) => Cytidine monophosphate + CL(15:0/15:0/20:0/22:0); catalysed by Probable cardiolipin synthase (CMP-forming) (CLS)

Linked pathways
Glycolysis via Dihydroxyacetone phosphate

Proteins
Phosphatidate cytidylyltransferase (CdsA-RA, B6IDT4); BcDNA.GH07066 (mino, Q9Y137); 1-acyl-sn-glycerol-3-phosphate acyltransferase (Agpat1, Q9VYJ4); Glycerol-3-phosphate dehydrogenase [NAD(+)], cytoplasmic (Gpdh, Q9VML0); CDP-diacylglycerol--glycerol-3-phosphate 3-phosphatidyltransferase (PL D, Q9VE36); Phosphatidylglycerophosphatase and protein-tyrosine phosphatase 1 (PTPMT1, Q9VCI6); Probable cardiolipin synthase (CMP-forming) (CLS, Q9VBN4)

Metabolites
CDP-DG(15:0/15:0); CDP-DG(20:0/22:0); CL(15:0/15:0/20:0/22:0); Coenzyme A; Cytidine monophosphate; Cytidine triphosphate; Dihydroxyacetone phosphate; Glycerol 3-phosphate; Hydrogen Ion; LPA(15:0/0:0); NAD; NADH; PA(15:0/15:0); PG(15:0/15:0); PGP(15:0/15:0); Pentadecanoyl-CoA; Phosphate; Pyrophosphate; Water

Description
Cardiolipin (CL) is an important component of the inner mitochondrial membrane where it constitutes about 20% of the total lipid composition. It is essential for the optimal function of numerous enzymes that are involved in mitochondrial energy metabolism (Wikipedia). Cardiolipin biosynthesis occurs mainly in the mitochondria, but there also exists an alternative synthesis route for CDP-diacylglycerol that takes place in the endoplasmic reticulum. This second route may supplement this pathway. All membrane-localized enzymes are coloured dark green in the image. First, dihydroxyacetone phosphate (or glycerone phosphate) from glycolysis is used by the cytosolic enzyme glycerol-3-phosphate dehydrogenase [NAD(+)] to synthesize sn-glycerol 3-phosphate. Second, the mitochondrial outer membrane enzyme glycerol-3-phosphate acyltransferase esterifies an acyl-group to the sn-1 position of sn-glycerol 3-phosphate to form 1-acyl-sn-glycerol 3-phosphate (lysophosphatidic acid or LPA). Third, the enzyme 1-acyl-sn-glycerol-3-phosphate acyltransferase converts LPA into phosphatidic acid (PA or 1,2-diacyl-sn-glycerol 3-phosphate) by esterifying an acyl-group to the sn-2 position of the glycerol backbone. PA is then transferred to the inner mitochondrial membrane to continue cardiolipin synthesis. Fourth, magnesium-dependent phosphatidate cytidylyltransferase catalyzes the conversion of PA into CDP-diacylglycerol. Fifth, CDP-diacylglycerol--glycerol-3-phosphate 3-phosphatidyltransferase synthesizes phosphatidylglycerophosphate (PGP). Sixth, phosphatidylglycerophosphatase and protein-tyrosine phosphatase dephosphorylates PGP to form phosphatidylglycerol (PG). Last, cardiolipin synthase catalyzes the synthesis of cardiolipin by transferring a phosphatidyl group from a second CDP-diacylglycerol to PG. It requires a divalent metal cation cofactor.

References
PMID 21676256, PMID 22409430, PMID 21985965, PMID 10731132, PMID 12537568, PMID 12537572